Cardiolipin Biosynthesis CL(20:5(5Z,8Z,11Z,14Z,17Z)/16:0/18:2(9Z,12Z)/22:5(4Z,7Z,10Z,13Z,16Z)) (SMP0682160)

Organism: Rattus norvegicus
Category: Metabolite Pathway / Metabolic

Summary
Cardiolipin (CL) is an important component of the inner mitochondrial membrane where it constitutes about 20% of the total lipid composition. It is essential for the optimal function of numerous enzymes that are involved in mitochondrial energy metabolism (Wikipedia). Cardiolipin biosynthesis occurs mainly in the mitochondria, but there also exists an alternative synthesis route for CDP-diacylglycerol that takes place in the endoplasmic reticulum. This second route may supplement this pathway. All membrane-localized enzymes are coloured dark green in the image. First, dihydroxyacetone phosphate (or glycerone phosphate) from glycolysis is used by the cytosolic enzyme glycerol-3-phosphate dehydrogenase [NAD(+)] to synthesize sn-glycerol 3-phosphate. Second, the mitochondrial outer membrane enzyme glycerol-3-phosphate acyltransferase esterifies an acyl-group to the sn-1 position of sn-glycerol 3-phosphate to form 1-acyl-sn-glycerol 3-phosphate (lysophosphatidic acid or LPA). Third, the enzyme 1-acyl-sn-glycerol-3-phosphate acyltransferase converts LPA into phosphatidic acid (PA or 1,2-diacyl-sn-glycerol 3-phosphate) by esterifying an acyl-group to the sn-2 position of the glycerol backbone. PA is then transferred to the inner mitochondrial membrane to continue cardiolipin synthesis. Fourth, magnesium-dependent phosphatidate cytidylyltransferase catalyzes the conversion of PA into CDP-diacylglycerol. Fifth, CDP-diacylglycerol--glycerol-3-phosphate 3-phosphatidyltransferase synthesizes phosphatidylglycerophosphate (PGP). Sixth, phosphatidylglycerophosphatase and protein-tyrosine phosphatase dephosphorylates PGP to form phosphatidylglycerol (PG). Last, cardiolipin synthase catalyzes the synthesis of cardiolipin by transferring a phosphatidyl group from a second CDP-diacylglycerol to PG. It requires a divalent metal cation cofactor.

References
PMID 15057822, PMID 22673903, PMID 15489334, PMID 15632090